AGORA2 Escherichia coli KTE211: Thiamine metabolism
Organism: Escherichia coli KTE211
15 reactions and 22 genes.

- 5-amino-1-(5-phospho-D-ribosyl)imidazole + H2O → 4-Amino-5-hydroxymethyl-2-methylpyrimidine + glycolaldehyde + 0.5 O2 + phosphate in the cytosol. 4-amino-5-hydroxymethyl-2-methylpyrimidine synthetase, encoded by A15W_RS00120.
- 4-Amino-5-hydroxymethyl-2-methylpyrimidine + ATP → 4-Amino-2-methyl-5-phosphomethylpyrimidine + ADP + H+ in the cytosol. hydroxymethylpyrimidine kinase (ATP) (EC 2.7.1.49), encoded by A15W_RS10065.
- 4-Amino-2-methyl-5-phosphomethylpyrimidine + ATP → 2-Methyl-4-amino-5-hydroxymethylpyrimidine diphosphate + ADP in the cytosol. phosphomethylpyrimidine kinase (EC 2.7.4.7), encoded by 1181757.3.2741_18.peg.
- 2-Methyl-4-amino-5-hydroxymethylpyrimidine diphosphate + 4-Methyl-5-(2-phosphoethyl)-thiazole + H+ → Diphosphate + Thiamin monophosphate in the cytosol. thiamine-phosphate diphosphorylase (EC 2.5.1.3), encoded by A15W_RS00125.
- H2O + Thiamin monophosphate → phosphate + Thiamin in the cytosol. Thiamin Phosphatase (EC 3.1.3.1, 3.1.3.100, 3.1.3.2), encoded by WP_001296149.1.
- ATP + Thiamin → ADP + H+ + Thiamin monophosphate in the cytosol. thiamine kinase (EC 2.7.1.89), encoded by A15W_RS14820 or WP_001116601.1.
- ATP + Thiamin monophosphate → ADP + Thiamine diphosphate in the cytosol. thiamine-phosphate kinase (EC 2.7.4.16), encoded by A15W_RS17980 or WP_000742109.1.
- 2-Methyl-4-amino-5-hydroxymethylpyrimidine diphosphate + 4-Methyl-5-[2-(phosphonooxy)ethyl]-1,3-thiazole-2-carboxylate + 2 H+ ⇌ CO2 + Diphosphate + Thiamin monophosphate in the cytosol. Thiamine-phosphate diphosphorylase, encoded by 1181757.3.4836_5.peg.
- H2O + Thiamin → 4-Amino-5-hydroxymethyl-2-methylpyrimidine + 4-Methyl-5-(2-hydroxyethyl)-thiazole + H+ in the cytosol. thiaminase (EC 3.5.99.2), encoded by WP_001237072.1 or A15W_RS16815 or WP_000766877.1.
- 4-Methyl-5-(2-hydroxyethyl)-thiazole + ATP → 4-Methyl-5-(2-phosphoethyl)-thiazole + ADP + H+ in the cytosol. hydroxyethylthiazole kinase (EC 2.7.1.50), encoded by A15W_RS10060 or WP_001195621.1.
- 5-amino-1-(5-phospho-D-ribosyl)imidazole + H2O + NAD+ → 4-Amino-2-methyl-5-phosphomethylpyrimidine + 2 Formate + 3 H+ + NADH in the cytosol. 4-amino-2-methyl-5-phosphomethylpyrimidine synthetase, no gene assigned.
- 5-amino-1-(5-phospho-D-ribosyl)imidazole + S-Adenosyl-L-methionine → 4-Amino-2-methyl-5-phosphomethylpyrimidine + carbon monoxide + 5-Deoxyadenosine + Formate + 2 H+ + L-methionine in the cytosol. 4-amino-2-methyl-5-phosphomethylpyrimidine synthetase, encoded by 1181757.3.4837_16.peg.
- Adenylyl-[ThiS protein] + S-sulfanylcysteine-[IscS protein] + NADPH ⇌ AMP + HS-[IscS protein] + NADP+ + Thiocarboxy-[ThiS protein] in the cytosol. tRNA uracil 4-sulfurtransferase, encoded by 1181757.3.1069_21.peg.
- 1-deoxy-D-xylulose 5-phosphate + Iminoglycine + Thiocarboxy-[ThiS protein] ⇌ 2-[(2R,5Z)-2-Carboxy-4-methylthiazol-5(2H)-ylidene]ethyl phosphate + 2 H2O + H+ + [ThiS protein] in the cytosol. Thiazole synthase, encoded by 1181757.3.4833.peg.
- ATP + L-cysteine + 1-deoxy-D-xylulose 5-phosphate + L-tyrosine → 4-Hydroxy-benzyl alcohol + 4-Methyl-5-(2-phosphoethyl)-thiazole + L-alanine + AMP + CO2 + H2O + H+ + Diphosphate in the cytosol. thiazole phosphate synthesis, encoded by unknown gene and A15W_RS00130 and unknown gene and (WP_001166245.1 or A15W_RS00135) and unknown gene and A15W_RS00140.

Genes: A15W_RS00120, 1181757.3.4837_16.peg, 1181757.3.4833.peg, A15W_RS10060, WP_001195621.1, A15W_RS10065, 1181757.3.2741_18.peg, 1181757.3.1069_21.peg, WP_001296149.1, A15W_RS00130, WP_001166245.1, A15W_RS00135, A15W_RS00140, A15W_RS14820, WP_001116601.1, WP_001237072.1, A15W_RS16815, WP_000766877.1, A15W_RS17980, WP_000742109.1, A15W_RS00125, 1181757.3.4836_5.peg